A KEGG organism pathway
Organism: Pogona vitticeps (central bearded dragon) (Eukaryotes > Animals > Reptiles > Squamata) (part 1 of 3)
Derived from the reference map by orthology, which does not show that the pathway is active here.

Reaction sequence 1
Step 1: Glycine <=> 5-Aminolevulinate. Succinyl-CoA + Glycine <=> 5-Aminolevulinate + CoA + CO2 (R00830, EC 2.3.1.37). Catalysed by 5-aminolevulinate synthase: ALAS2 (110078642), ALAS1 (110080626).
Step 2: 5-Aminolevulinate <=> Porphobilinogen. 2 5-Aminolevulinate <=> Porphobilinogen + 2 H2O (R00036, EC 4.2.1.24). Catalysed by porphobilinogen synthase: ALAD (110087479).
Step 3: Porphobilinogen <=> Hydroxymethylbilane. 4 Porphobilinogen + H2O <=> Hydroxymethylbilane + 4 Ammonia (R00084, EC 2.5.1.61). Catalysed by hydroxymethylbilane synthase: HMBS (110079065).
Step 4: Hydroxymethylbilane <=> Uroporphyrinogen III. Hydroxymethylbilane <=> Uroporphyrinogen III + H2O (R03165, EC 4.2.1.75). Catalysed by uroporphyrinogen-III synthase: UROS (110077911).
Step 5: Uroporphyrinogen III <=> Coproporphyrinogen III. Uroporphyrinogen III <=> Coproporphyrinogen III + 4 CO2 (R03197, EC 4.1.1.37). Catalysed by uroporphyrinogen decarboxylase: UROD (110073761).
Step 6: Coproporphyrinogen III <=> Protoporphyrinogen IX. Coproporphyrinogen III + Oxygen <=> Protoporphyrinogen IX + 2 CO2 + 2 H2O (R03220, EC 1.3.3.3). Catalysed by coproporphyrinogen III oxidase: CPOX (110074616).
Step 7: Protoporphyrinogen IX <=> Protoporphyrin. Protoporphyrinogen IX + 3 Oxygen <=> Protoporphyrin + 3 Hydrogen peroxide (R03222, EC 1.3.3.4). Catalysed by protoporphyrinogen/coproporphyrinogen III oxidase: PPOX (110081069).
Step 8: Protoporphyrin <=> Heme. Protoporphyrin + Fe2+ <=> Heme + 2 H+ (R00310, EC 4.98.1.1). Catalysed by protoporphyrin/coproporphyrin ferrochelatase: FECH (110070592).

Reaction sequence 2
Step 1: Acetyl-CoA <=> Acetoacetyl-CoA. 2 Acetyl-CoA <=> CoA + Acetoacetyl-CoA (R00238, EC 2.3.1.16, 2.3.1.9). Catalysed by acetyl-CoA C-acetyltransferase: ACAT1 (110084086), ACAT2 (110087548); acetyl-CoA acyltransferase 2: ACAA2 (110090044); acetyl-CoA acyltransferase: HADHB (110090548); acetyl-CoA acyltransferase 1: ACAA1 (110085831).
Step 2: Acetoacetyl-CoA + Acetyl-CoA <=> (S)-3-Hydroxy-3-methylglutaryl-CoA. (S)-3-Hydroxy-3-methylglutaryl-CoA + CoA <=> Acetyl-CoA + H2O + Acetoacetyl-CoA (R01978, EC 2.3.3.10). Catalysed by hydroxymethylglutaryl-CoA synthase: HMGCS1 (110073904), HMGCS2 (110089842).
Step 3: (S)-3-Hydroxy-3-methylglutaryl-CoA <=> (R)-Mevalonate. (R)-Mevalonate + CoA + 2 NADP+ <=> (S)-3-Hydroxy-3-methylglutaryl-CoA + 2 NADPH + 2 H+ (R02082, EC 1.1.1.34). Catalysed by hydroxymethylglutaryl-CoA reductase (NADPH): HMGCR (110084573).
Step 4: (R)-Mevalonate <=> (R)-5-Phosphomevalonate. ATP + (R)-Mevalonate <=> ADP + (R)-5-Phosphomevalonate (R02245, EC 2.7.1.36). Catalysed by mevalonate kinase: MVK (110083451).
Step 5: (R)-5-Phosphomevalonate <=> (R)-5-Diphosphomevalonate. ATP + (R)-5-Phosphomevalonate <=> ADP + (R)-5-Diphosphomevalonate (R03245, EC 2.7.4.2). Catalysed by phosphomevalonate kinase: PMVK (110081038).
Step 6: (R)-5-Diphosphomevalonate <=> Isopentenyl diphosphate. ATP + (R)-5-Diphosphomevalonate <=> ADP + Orthophosphate + Isopentenyl diphosphate + CO2 (R01121, EC 4.1.1.33). Catalysed by diphosphomevalonate decarboxylase: MVD (110076355).
Step 7: Isopentenyl diphosphate <=> Dimethylallyl diphosphate (R01123, EC 5.3.3.2). Catalysed by isopentenyl-diphosphate Delta-isomerase: IDI1 (110071890).

Reaction sequence 3
Step 1: Dimethylallyl diphosphate + Isopentenyl diphosphate <=> Geranyl diphosphate. Dimethylallyl diphosphate + Isopentenyl diphosphate <=> Diphosphate + Geranyl diphosphate (R01658, EC 2.5.1.1). Catalysed by farnesyl diphosphate synthase: FDPS (110080990); geranylgeranyl diphosphate synthase, type III: GGPS1 (110075618).
Step 2: Geranyl diphosphate + Isopentenyl diphosphate <=> trans,trans-Farnesyl diphosphate. Geranyl diphosphate + Isopentenyl diphosphate <=> Diphosphate + trans,trans-Farnesyl diphosphate (R02003, EC 2.5.1.10). Catalysed by farnesyl diphosphate synthase: FDPS; geranylgeranyl diphosphate synthase, type III: GGPS1.
Step 3: trans,trans-Farnesyl diphosphate + Isopentenyl diphosphate <=> Geranylgeranyl diphosphate. trans,trans-Farnesyl diphosphate + Isopentenyl diphosphate <=> Diphosphate + Geranylgeranyl diphosphate (R02061, EC 2.5.1.29). Catalysed by geranylgeranyl diphosphate synthase, type III: GGPS1.

Reaction sequence 4 (genes listed for only part of it)
Step 1: trans,trans-Farnesyl diphosphate <=> Presqualene diphosphate. 2 trans,trans-Farnesyl diphosphate <=> Diphosphate + Presqualene diphosphate (R00702, EC 2.5.1.21). Catalysed by farnesyl-diphosphate farnesyltransferase: FDFT1 (110070449).
Step 2: Presqualene diphosphate <=> Squalene. Presqualene diphosphate + NADPH + H+ <=> Diphosphate + Squalene + NADP+ (R02872, EC 2.5.1.21). Catalysed by farnesyl-diphosphate farnesyltransferase: FDFT1.
Step 3: Squalene <=> (S)-2,3-Epoxysqualene. Squalene + Oxygen + [Reduced NADPH---hemoprotein reductase] <=> (S)-2,3-Epoxysqualene + [Oxidized NADPH---hemoprotein reductase] + H2O (R02874, EC 1.14.14.17). Catalysed by squalene monooxygenase: SQLE (110080534).
Step 4: (S)-2,3-Epoxysqualene <=> Lanosterol (R03199, EC 5.4.99.7). Catalysed by lanosterol synthase: LSS (110090934).
Step 5: Lanosterol <=> 4,4-Dimethyl-5alpha-cholesta-8,14,24-trien-3beta-ol. Lanosterol + 3 [Reduced NADPH---hemoprotein reductase] + 3 Oxygen <=> 4,4-Dimethyl-5alpha-cholesta-8,14,24-trien-3beta-ol + Formate + 3 [Oxidized NADPH---hemoprotein reductase] + 4 H2O (R05640, EC 1.14.14.154). Catalysed by sterol 14alpha-demethylase: CYP51A1 (110074721).
Step 6: 4,4-Dimethyl-5alpha-cholesta-8,14,24-trien-3beta-ol <=> 14-Demethyllanosterol. 14-Demethyllanosterol + NADP+ <=> 4,4-Dimethyl-5alpha-cholesta-8,14,24-trien-3beta-ol + NADPH + H+ (R05639, EC 1.3.1.70). Catalysed by Delta14-sterol reductase: TM7SF2 (110069861); Delta14-sterol reductase (lamin-B receptor): LBR (110075397).
Step 7: 14-Demethyllanosterol <=> 4alpha-Methylzymosterol-4-carboxylate. 14-Demethyllanosterol + 6 Ferrocytochrome b5 + 3 Oxygen + 6 H+ <=> 4alpha-Methylzymosterol-4-carboxylate + 6 Ferricytochrome b5 + 4 H2O (R07509, EC 1.14.18.9). Catalysed by methylsterol monooxygenase: MSMO1 (110083492).
Step 8: 4alpha-Methylzymosterol-4-carboxylate <=> 3-Keto-4-methylzymosterol. 4alpha-Methylzymosterol-4-carboxylate + NADP+ <=> 3-Keto-4-methylzymosterol + NADPH + H+ + CO2 (R07494, EC 1.1.1.170). Catalysed by sterol-4alpha-carboxylate 3-dehydrogenase (decarboxylating): NSDHL (110088403).
Step 9: 3-Keto-4-methylzymosterol <=> 4alpha-Methylzymosterol. 3-Keto-4-methylzymosterol + NADPH + H+ <=> 4alpha-Methylzymosterol + NADP+ (R07495, EC 1.1.1.270). Catalysed by 17beta-estradiol 17-dehydrogenase / 3beta-hydroxysteroid 3-dehydrogenase: HSD17B7 (110081655).
Step 10: 4alpha-Methylzymosterol <=> 4alpha-Carboxy-5alpha-cholesta-8,24-dien-3beta-ol. 4alpha-Methylzymosterol + 6 Ferrocytochrome b5 + 3 Oxygen + 6 H+ <=> 4alpha-Carboxy-5alpha-cholesta-8,24-dien-3beta-ol + 6 Ferricytochrome b5 + 4 H2O (R12403, EC 1.14.18.9). Catalysed by methylsterol monooxygenase: MSMO1.
Step 11: 4alpha-Carboxy-5alpha-cholesta-8,24-dien-3beta-ol <=> Zymosterone. 4alpha-Carboxy-5alpha-cholesta-8,24-dien-3beta-ol + NADP+ <=> Zymosterone + NADPH + H+ + CO2 (R12404, EC 1.1.1.170). Catalysed by sterol-4alpha-carboxylate 3-dehydrogenase (decarboxylating): NSDHL.
Step 12: Zymosterone <=> Zymosterol. Zymosterone + NADPH + H+ <=> Zymosterol + NADP+ (R12405, EC 1.1.1.270). Catalysed by 17beta-estradiol 17-dehydrogenase / 3beta-hydroxysteroid 3-dehydrogenase: HSD17B7.
Step 13: Zymosterol <=> Fecosterol. Reaction R04427. No gene is listed for this step.
Step 14: Fecosterol => Episterol. Reaction R07497. No gene is listed for this step.
Step 15: Episterol <=> 5-Dehydroepisterol. Episterol + 2 Ferrocytochrome b5 + Oxygen + 2 H+ <=> 5-Dehydroepisterol + 2 Ferricytochrome b5 + 2 H2O (R07491, EC 1.14.19.20). Catalysed by Delta7-sterol 5-desaturase: SC5D (110078414).
Step 16: 5-Dehydroepisterol <=> Ergosta-5,7,22,24(28)-tetraen-3beta-ol. Reaction R07506. No gene is listed for this step.
Step 17: Ergosta-5,7,22,24(28)-tetraen-3beta-ol <=> Ergosterol. Reaction R05641. No gene is listed for this step.
Step 18: Ergosterol => Vitamin D2. Ergosterol + hn <=> Vitamin D2 (R03677). Non-enzymatic.

Reaction sequence 5 (genes listed for only part of it)
Step 1: D-Ribulose 1,5-bisphosphate <=> 2-Phosphoglycolate + 3-Phospho-D-glycerate. Reaction R03140. No gene is listed for this step.
Step 2: 2-Phosphoglycolate <=> Glycolate. 2-Phosphoglycolate + H2O <=> Glycolate + Orthophosphate (R01334, EC 3.1.3.18). Catalysed by phosphoglycolate phosphatase: PGP (110085015).
Step 3: Glycolate + Oxygen <=> Glyoxylate + Hydrogen peroxide (R00475, EC 1.1.3.15). Catalysed by (S)-2-hydroxy-acid oxidase: HAO2 (110076966), HAO1 (110078976).
Step 4: Hydrogen peroxide <=> Oxygen. 2 Hydrogen peroxide <=> Oxygen + 2 H2O (R00009, EC 1.11.1.6). Catalysed by catalase: CAT (110073526).
Step 5: From the product of step 3: Glyoxylate + L-Glutamate <=> 2-Oxoglutarate + Glycine. Glycine + 2-Oxoglutarate <=> Glyoxylate + L-Glutamate (R00372, EC 2.6.1.44). Catalysed by alanine-glyoxylate transaminase / (R)-3-amino-2-methylpropionate-pyruvate transaminase: AGXT2 (110080093); alanine-glyoxylate transaminase / serine-glyoxylate transaminase / serine-pyruvate transaminase: AGXT (110075840).
* Alternative to step 5: Glyoxylate => Glycine. L-Alanine + Glyoxylate <=> Pyruvate + Glycine (R00369, EC 2.6.1.44). Catalysed by alanine-glyoxylate transaminase / (R)-3-amino-2-methylpropionate-pyruvate transaminase: AGXT2; alanine-glyoxylate transaminase / serine-glyoxylate transaminase / serine-pyruvate transaminase: AGXT.
Step 6: Glycine <=> L-Serine. 5,10-Methylenetetrahydrofolate + Glycine + H2O <=> Tetrahydrofolate + L-Serine (R00945, EC 2.1.2.1). Catalysed by glycine hydroxymethyltransferase: SHMT2 (110070945), SHMT1 (110090795).
Step 7: L-Serine + Glyoxylate <=> Hydroxypyruvate + Glycine (R00588, EC 2.6.1.45). Catalysed by alanine-glyoxylate transaminase / serine-glyoxylate transaminase / serine-pyruvate transaminase: AGXT.
Step 8: Hydroxypyruvate <=> D-Glycerate. D-Glycerate + NAD+ <=> Hydroxypyruvate + NADH + H+ (R01388, EC 1.1.1.81). Catalysed by glyoxylate/hydroxypyruvate reductase: GRHPR (110077846). Alternatively: D-Glycerate + NADP+ <=> Hydroxypyruvate + NADPH + H+ (R01392, EC 1.1.1.79, 1.1.1.81). Catalysed by glyoxylate/hydroxypyruvate reductase: GRHPR.
Step 9: D-Glycerate <=> 3-Phospho-D-glycerate. Reaction R01514. No gene is listed for this step.
Step 10: From the product of step 7: Glycine <=> Ammonia. Glycine + Tetrahydrofolate + NAD+ <=> 5,10-Methylenetetrahydrofolate + Ammonia + CO2 + NADH + H+ (R01221, EC 1.4.1.27). Catalysed by glycine cleavage system P protein (glycine dehydrogenase): GLDC (110088214); dihydrolipoyl dehydrogenase: DLD (110070348); glycine cleavage system T protein (aminomethyltransferase): AMT (110076999); glycine cleavage system H protein: GCSH (110085501).

Reaction sequence 6 (genes listed for only part of it)
Step 1: Ammonia <=> L-Glutamine. ATP + L-Glutamate + Ammonia <=> ADP + Orthophosphate + L-Glutamine (R00253, EC 6.3.1.2). Catalysed by glutamine synthetase: GLUL (110077057), 110087437.
Step 2: L-Glutamine <=> Carbamoyl phosphate. 2 ATP + L-Glutamine + HCO3- + H2O <=> 2 ADP + Orthophosphate + L-Glutamate + Carbamoyl phosphate (R00575, EC 6.3.5.5). Catalysed by carbamoyl-phosphate synthase / aspartate carbamoyltransferase / dihydroorotase: CAD (110086992).
Step 3: Carbamoyl phosphate <=> L-Citrulline. Carbamoyl phosphate + L-Ornithine <=> Orthophosphate + L-Citrulline (R01398, EC 2.1.3.3). Catalysed by ornithine carbamoyltransferase: OTC (110074046).
Step 4: L-Citrulline <=> N-(L-Arginino)succinate. ATP + L-Citrulline + L-Aspartate <=> AMP + Diphosphate + N-(L-Arginino)succinate (R01954, EC 6.3.4.5). Catalysed by argininosuccinate synthase: ASS1 (110079638).
Step 5: N-(L-Arginino)succinate <=> L-Arginine. N-(L-Arginino)succinate <=> Fumarate + L-Arginine (R01086, EC 4.3.2.1). Catalysed by argininosuccinate lyase: ASL (110084503).
Step 6: L-Arginine <=> CO2 + Ammonia. Reaction R13308. No gene is listed for this step.

Reaction sequence 7 (genes listed for only part of it)
Step 1: Acetyl-CoA + Oxaloacetate <=> Citrate. Citrate + CoA <=> Acetyl-CoA + H2O + Oxaloacetate (R00351, EC 2.3.3.1). Catalysed by citrate synthase: CS (110074682).
Step 2: Citrate <=> cis-Aconitate. Citrate <=> cis-Aconitate + H2O (R01325, EC 4.2.1.3). Catalysed by aconitate hydratase: ACO2 (110076036), ACO1 (110084587).
Step 3: cis-Aconitate <=> Isocitrate. Isocitrate <=> cis-Aconitate + H2O (R01900, EC 4.2.1.3). Catalysed by aconitate hydratase: ACO2, ACO1.
Step 4: Isocitrate <=> Glyoxylate. Reaction R00479. No gene is listed for this step.
Step 5: Acetyl-CoA + Glyoxylate => (S)-Malate. Reaction R00472 or R00473 then R10612. No gene is listed for this step.
Step 6: (S)-Malate <=> Oxaloacetate. (S)-Malate + NAD+ <=> Oxaloacetate + NADH + H+ (R00342, EC 1.1.1.37). Catalysed by malate dehydrogenase: MDH1 (110084218); malate dehydrogenase: MDH2 (110085149).

Further reactions
* Obtusifoliol <=> 4alpha-Methyl-5alpha-ergosta-8,14,24(28)-trien-3beta-ol. Obtusifoliol + 3 [Reduced NADPH---hemoprotein reductase] + 3 Oxygen <=> 4alpha-Methyl-5alpha-ergosta-8,14,24(28)-trien-3beta-ol + Formate + 3 [Oxidized NADPH---hemoprotein reductase] + 4 H2O (R05731, EC 1.14.14.154). Catalysed by sterol 14alpha-demethylase: CYP51A1.
* 4alpha-Methyl-5alpha-ergosta-8,14,24(28)-trien-3beta-ol <=> 4alpha-Methylfecosterol. 4alpha-Methyl-5alpha-ergosta-8,14,24(28)-trien-3beta-ol + NADPH + H+ <=> 4alpha-Methylfecosterol + NADP+ (R07483, EC 1.3.1.70). Catalysed by Delta14-sterol reductase: TM7SF2.
* 4alpha-Methylfecosterol <=> 24-Methylenelophenol (R07484, EC 5.3.3.5). Catalysed by cholestenol Delta-isomerase: EBP (110081200).
* Delta7-Avenasterol <=> 5-Dehydroavenasterol. Delta7-Avenasterol + 2 Ferrocytochrome b5 + Oxygen + 2 H+ <=> 5-Dehydroavenasterol + 2 Ferricytochrome b5 + 2 H2O (R07486, EC 1.14.19.20). Catalysed by Delta7-sterol 5-desaturase: SC5D.
* 5-Dehydroavenasterol <=> Isofucosterol (R07487, EC 1.3.1.21). Catalysed by 7-dehydrocholesterol reductase: DHCR7 (110073543).
* Isofucosterol <=> beta-Sitosterol. Isofucosterol + NADPH + H+ <=> beta-Sitosterol + NADP+ (R07488, EC 1.3.1.-). Catalysed by Delta24-sterol reductase: DHCR24 (110082238).
* 5-Dehydroepisterol <=> 24-Methylenecholesterol (R07492, EC 1.3.1.21). Catalysed by 7-dehydrocholesterol reductase: DHCR7.
* 24-Methylenecholesterol <=> Campesterol. 24-Methylenecholesterol + NADPH + H+ <=> Campesterol + NADP+ (R07493, EC 1.3.1.-). Catalysed by Delta24-sterol reductase: DHCR24.
* OPC8-CoA <=> trans-2-Enoyl-OPC8-CoA. OPC8-CoA + FAD <=> trans-2-Enoyl-OPC8-CoA + FADH2 (R07888, EC 1.3.3.6). Catalysed by acyl-CoA oxidase: ACOX1 (110085171), ACOX3 (110085518).
* 3-Oxo-OPC8-CoA <=> OPC6-CoA. OPC6-CoA + Acetyl-CoA <=> CoA + 3-Oxo-OPC8-CoA (R07891, EC 2.3.1.16). Catalysed by acetyl-CoA acyltransferase 1: ACAA1.
* OPC6-CoA <=> trans-2-Enoyl-OPC6-CoA. OPC6-CoA + FAD <=> trans-2-Enoyl-OPC6-CoA + FADH2 (R07892, EC 1.3.3.6). Catalysed by acyl-CoA oxidase: ACOX1, ACOX3.
* 3-Oxo-OPC6-CoA <=> OPC4-CoA. OPC4-CoA + Acetyl-CoA <=> CoA + 3-Oxo-OPC6-CoA (R07895, EC 2.3.1.16). Catalysed by acetyl-CoA acyltransferase 1: ACAA1.
* OPC4-CoA <=> trans-2-Enoyl-OPC4-CoA. OPC4-CoA + FAD <=> trans-2-Enoyl-OPC4-CoA + FADH2 (R07896, EC 1.3.3.6). Catalysed by acyl-CoA oxidase: ACOX1, ACOX3.
* 3-Oxo-OPC4-CoA <=> (+)-7-Isojasmonic acid CoA. (+)-7-Isojasmonic acid CoA + Acetyl-CoA <=> CoA + 3-Oxo-OPC4-CoA (R07899, EC 2.3.1.16). Catalysed by acetyl-CoA acyltransferase 1: ACAA1.
* Isopentenyl phosphate <=> Isopentenyl diphosphate. ATP + Isopentenyl phosphate <=> ADP + Isopentenyl diphosphate (R10093, EC 2.7.4.26). Catalysed by isopentenyl phosphate kinase: 110073401.
* 3-Methyl-2-oxobutanoic acid <=> L-Valine. L-Valine + 2-Oxoglutarate <=> 3-Methyl-2-oxobutanoic acid + L-Glutamate (R01214, EC 2.6.1.42). Catalysed by branched-chain amino acid aminotransferase: BCAT2 (110078578), BCAT1 (110090204).
* (S)-3-Methyl-2-oxopentanoic acid <=> L-Isoleucine. L-Isoleucine + 2-Oxoglutarate <=> (S)-3-Methyl-2-oxopentanoic acid + L-Glutamate (R02199, EC 2.6.1.42). Catalysed by branched-chain amino acid aminotransferase: BCAT2, BCAT1.
* L-Glutamate <=> L-Glutamyl-tRNA(Glu). tRNA(Glu) + L-Glutamate + ATP <=> L-Glutamyl-tRNA(Glu) + Diphosphate + AMP (R05578, EC 6.1.1.17). Catalysed by glutamyl-tRNA synthetase: EARS2 (110085045); bifunctional glutamyl/prolyl-tRNA synthetase: EPRS1 (110087062).
* alpha-D-Sedoheptulopyranose 7-phosphate <=> 2-epi-5-epi-Valiolone. alpha-D-Sedoheptulopyranose 7-phosphate <=> 2-epi-5-epi-Valiolone + Orthophosphate (R10937, EC 4.2.3.152). Catalysed by 2-epi-5-epi-valiolone synthase: 110077699.
* Riboflavin <=> FMN. ATP + Riboflavin <=> ADP + FMN (R00549, EC 2.7.1.26). Catalysed by riboflavin kinase: RFK (110076009).
* FMN <=> FAD. ATP + FMN <=> Diphosphate + FAD (R00161, EC 2.7.7.2). Catalysed by FAD synthetase: FLAD1 (110081066).
* 4-Hydroxybenzoate + all-trans-Polyprenyl diphosphate <=> 4-Hydroxy-3-polyprenylbenzoate. all-trans-Polyprenyl diphosphate + 4-Hydroxybenzoate <=> 4-Hydroxy-3-polyprenylbenzoate + Diphosphate (R05000, EC 2.5.1.39). Catalysed by 4-hydroxybenzoate polyprenyltransferase: COQ2 (110083362).
* 2-Methoxy-6-all-trans-polyprenyl-1,4-benzoquinol <=> 5-Methoxy-2-methyl-3-(all-trans-polyprenyl)benzene-1,4-diol. S-Adenosyl-L-methionine + 2-Methoxy-6-all-trans-polyprenyl-1,4-benzoquinol <=> S-Adenosyl-L-homocysteine + 5-Methoxy-2-methyl-3-(all-trans-polyprenyl)benzene-1,4-diol (R09737, EC 2.1.1.201). Catalysed by 2-methoxy-6-polyprenyl-1,4-benzoquinol methylase: COQ5 (110081976).
* 5-Methoxy-2-methyl-3-(all-trans-polyprenyl)benzene-1,4-diol <=> 3-Demethylubiquinol. 5-Methoxy-2-methyl-3-(all-trans-polyprenyl)benzene-1,4-diol + Reduced acceptor + Oxygen <=> 3-Demethylubiquinol + Acceptor + H2O (R12067, EC 1.14.99.60). Catalysed by 3-demethoxyubiquinol 3-hydroxylase: COQ7 (110084008).
* D-Fructose 6-phosphate <=> D-Mannose 6-phosphate. D-Mannose 6-phosphate <=> D-Fructose 6-phosphate (R00772, EC 5.3.1.8). Catalysed by mannose-6-phosphate isomerase: MPI (110090526).
* D-Mannose 6-phosphate <=> D-Mannose 1-phosphate (R01818, EC 5.4.2.8). Catalysed by phosphomannomutase: PMM1 (110076055), PMM2 (110087144).
* D-Mannose 1-phosphate <=> GDP-mannose. GTP + D-Mannose 1-phosphate <=> Diphosphate + GDP-mannose (R00885, EC 2.7.7.13). Catalysed by mannose-1-phosphate guanylyltransferase: GMPPB (110076971), GMPPA (110078211).
* L-Galactose <=> L-Galactono-1,4-lactone. L-Galactose + NAD+ <=> L-Galactono-1,4-lactone + NADH + H+ (R07675, EC 1.1.1.122). Catalysed by D-threo-aldose 1-dehydrogenase: 110078579.
* L-Methionine <=> S-Adenosyl-L-methionine. Orthophosphate + Diphosphate + S-Adenosyl-L-methionine <=> ATP + L-Methionine + H2O (R00177, EC 2.5.1.6). Catalysed by S-adenosylmethionine synthetase: 110070311, MAT2A (110072146), MAT1A (110083662), MAT2B (110086741).
* L-Tryptophan <=> Tryptamine. L-Tryptophan <=> Tryptamine + CO2 (R00685, EC 4.1.1.105, 4.1.1.28). Catalysed by aromatic-L-amino-acid/L-tryptophan decarboxylase: DDC (110085760).
* Amylose <=> Starch (R02110, EC 2.4.1.18). Catalysed by 1,4-alpha-glucan branching enzyme: GBE1 (110077697).
* L-Aspartate <=> beta-Alanine. L-Aspartate <=> beta-Alanine + CO2 (R00489, EC 4.1.1.11, 4.1.1.15). Catalysed by glutamate decarboxylase: 110075430, GAD1 (110076906), GAD2 (110083191); sulfinoalanine decarboxylase / aspartate 1-decarboxylase: CSAD (110070432), GADL1 (110086843).
* dTDP-glucose <=> dTDP-4-oxo-6-deoxy-D-glucose. dTDP-glucose <=> dTDP-4-oxo-6-deoxy-D-glucose + H2O (R06513, EC 4.2.1.46). Catalysed by dTDP-glucose 4,6-dehydratase: TGDS (110073867).
* Phenylpyruvate <=> L-Phenylalanine. L-Phenylalanine + 2-Oxoglutarate <=> Phenylpyruvate + L-Glutamate (R00694, EC 2.6.1.1, 2.6.1.5). Catalysed by tyrosine aminotransferase: TAT (110076298); aspartate aminotransferase, cytoplasmic: GOT1L1 (110075176), GOT1 (110084029); aspartate aminotransferase, mitochondrial: GOT2 (110081318).
* 24-Methylenecholesterol <=> 24-epi-Campesterol. 24-Methylenecholesterol + NADPH + H+ <=> 24-epi-Campesterol + NADP+ (R11096, EC 1.3.1.-). Catalysed by Delta24-sterol reductase: DHCR24.
* trans,trans-Farnesyl diphosphate <=> ditrans,polycis-Polyprenyl diphosphate. trans,trans-Farnesyl diphosphate + n Isopentenyl diphosphate <=> ditrans,polycis-Polyprenyl diphosphate + n Diphosphate (R05556, EC 2.5.1.87). Catalysed by ditrans,polycis-polyprenyl diphosphate synthase: DHDDS (110086158); dehydrodolichyl diphosphate syntase complex subunit NUS1: NUS1 (110083607).
* trans,trans-Farnesyl diphosphate <=> all-trans-Decaprenyl diphosphate. trans,trans-Farnesyl diphosphate + 7 Isopentenyl diphosphate <=> all-trans-Decaprenyl diphosphate + 7 Diphosphate (R09249, EC 2.5.1.91). Catalysed by decaprenyl-diphosphate synthase subunit 1: PDSS1 (110083154); decaprenyl-diphosphate synthase subunit 2: PDSS2 (110082400).
* trans,trans-Farnesyl diphosphate <=> S-Farnesyl protein. trans,trans-Farnesyl diphosphate + Protein-cysteine <=> S-Farnesyl protein + Diphosphate (R09844, EC 2.5.1.58). Catalysed by protein farnesyltransferase subunit beta: FNTB (110085642); protein farnesyltransferase/geranylgeranyltransferase type-1 subunit alpha: FNTA (110083168).
* S-Farnesyl protein <=> Protein C-terminal S-farnesyl-L-cysteine. S-Farnesyl protein + H2O <=> Protein C-terminal S-farnesyl-L-cysteine + Peptide (R09845, EC 3.4.24.84). Catalysed by STE24 endopeptidase: ZMPSTE24 (110089673); intramembrane prenyl-peptidase: RCE1 (110089976).
* Protein C-terminal S-farnesyl-L-cysteine <=> Protein C-terminal S-farnesyl-L-cysteine methyl ester. S-Adenosyl-L-methionine + Protein C-terminal S-farnesyl-L-cysteine <=> S-Adenosyl-L-homocysteine + Protein C-terminal S-farnesyl-L-cysteine methyl ester (R04496, EC 2.1.1.100). Catalysed by protein-S-isoprenylcysteine O-methyltransferase: ICMT (110082455).
* Farnesylcysteine <=> 2-trans,6-trans-Farnesal. Farnesylcysteine + Oxygen + H2O <=> 2-trans,6-trans-Farnesal + L-Cysteine + Hydrogen peroxide (R09562, EC 1.8.3.5, 1.8.3.6). Catalysed by prenylcysteine oxidase / farnesylcysteine lyase: PCYOX1 (110072210), 110075841.
* Lanosterol <=> 4,4-Dimethyl-5alpha-cholesta-8,14,24-trien-3beta-ol. Lanosterol + 6 Reduced ferredoxin + 6 H+ + 3 Oxygen <=> 4,4-Dimethyl-5alpha-cholesta-8,14,24-trien-3beta-ol + Formate + 6 Oxidized ferredoxin + 4 H2O (R12323, EC 1.14.15.36). Catalysed by sterol 14alpha-demethylase: CYP51A1.
* Zymosterol <=> 5alpha-Cholest-8-en-3beta-ol. Zymosterol + NADPH + H+ <=> 5alpha-Cholest-8-en-3beta-ol + NADP+ (R07498, EC 1.3.1.72). Catalysed by Delta24-sterol reductase: DHCR24.
* Acyl-carrier protein + Malonyl-CoA <=> Malonyl-[acyl-carrier protein]. Malonyl-CoA + Acyl-carrier protein <=> CoA + Malonyl-[acyl-carrier protein] (R01626, EC 2.3.1.39). Catalysed by [acyl-carrier-protein] S-malonyltransferase: MCAT (110087164).
* Acetyl-CoA + Oxaloacetate <=> Citrate. ATP + Citrate + CoA <=> ADP + Orthophosphate + Acetyl-CoA + Oxaloacetate (R00352, EC 2.3.3.8). Catalysed by ATP citrate (pro-S)-lyase: ACLY (110088988).
* Acetyl-CoA <=> Malonyl-CoA. ATP + Acetyl-CoA + HCO3- <=> ADP + Orthophosphate + Malonyl-CoA (R00742, EC 6.4.1.2). Catalysed by acetyl-CoA carboxylase / biotin carboxylase 2: ACACB (110083411); acetyl-CoA carboxylase / biotin carboxylase 1: ACACA (110075513).
* Acetaldehyde <=> Acetate. Acetaldehyde + NAD+ + H2O <=> Acetate + NADH + H+ (R00710, EC 1.2.1.3). Catalysed by aldehyde dehydrogenase (NAD+): ALDH16A1 (110078504), ALDH2 (110083855), 110087384, 110087420; aldehyde dehydrogenase family 9 member A1: ALDH9A1 (110089732); aldehyde dehydrogenase family 7 member A1: ALDH7A1 (110077534).
* Acetate <=> Acetyl-CoA. ATP + Acetate + CoA <=> AMP + Diphosphate + Acetyl-CoA (R00235, EC 6.2.1.1). Catalysed by acetyl-CoA synthetase: ACSS2 (110073349), 110079083, ACSS1 (110079565).
* Propanoyl-CoA + Acetyl-CoA <=> 2-Methylacetoacetyl-CoA. Propanoyl-CoA + Acetyl-CoA <=> CoA + 2-Methylacetoacetyl-CoA (R00927, EC 2.3.1.16). Catalysed by acetyl-CoA acyltransferase 2: ACAA2; acetyl-CoA acyltransferase: HADHB; acetyl-CoA acyltransferase 1: ACAA1.
* cis-beta-D-Glucosyl-2-hydroxycinnamate <=> cis-2-Hydroxycinnamate. cis-beta-D-Glucosyl-2-hydroxycinnamate + H2O <=> cis-2-Hydroxycinnamate + D-Glucose (R04998, EC 3.2.1.21). Catalysed by beta-glucosidase: 110087294, 110087297; beta-glucosidase: LCTL (110072264).
* Acetaldehyde <=> Acetate. Acetaldehyde + NADP+ + H2O <=> Acetate + NADPH + H+ (R00711, EC 1.2.1.5). Catalysed by aldehyde dehydrogenase (NAD(P)+): ALDH3B1 (110085672).
* Very-long-chain acyl-CoA + Malonyl-CoA <=> Very-long-chain 3-oxoacyl-CoA. Very-long-chain acyl-CoA + Malonyl-CoA <=> Very-long-chain 3-oxoacyl-CoA + CO2 + CoA (R10825, EC 2.3.1.199). Catalysed by elongation of very long chain fatty acids protein 6: ELOVL6 (110087290); elongation of very long chain fatty acids protein 2: ELOVL2 (110080848); elongation of very long chain fatty acids protein 5: ELOVL5 (110090240); elongation of very long chain fatty acids protein 1: ELOVL1 (110073724); elongation of very long chain fatty acids protein 4: ELOVL4 (110085734), 110091506; elongation of very long chain fatty acids protein 7: ELOVL7 (110073969).
* Malonyl-CoA <=> Dodecanoyl-[acyl-carrier protein]. Malonyl-CoA + Acetyl-CoA <=> Dodecanoyl-[acyl-carrier protein] (R11671). Catalysed by [acyl-carrier-protein] S-malonyltransferase: MCAT.
* 4-Hydroxybenzoate + all-trans-Nonaprenyl diphosphate <=> 3-Nonaprenyl-4-hydroxybenzoate. all-trans-Nonaprenyl diphosphate + 4-Hydroxybenzoate <=> Diphosphate + 3-Nonaprenyl-4-hydroxybenzoate (R07273, EC 2.5.1.39). Catalysed by 4-hydroxybenzoate polyprenyltransferase: COQ2.
* (9Z,12Z,15Z)-Octadecatrienoic acid <=> Stearidonic acid. (9Z,12Z,15Z)-Octadecatrienoic acid + Reduced acceptor + Oxygen <=> Stearidonic acid + Acceptor + 2 H2O (R07861, EC 1.14.19.-). Catalysed by acyl-CoA 6-desaturase (Delta-6 desaturase): FADS2 (110086191).
* L-Aspartate <=> Oxaloacetate. L-Aspartate + 2-Oxoglutarate <=> Oxaloacetate + L-Glutamate (R00355, EC 2.6.1.1). Catalysed by aspartate aminotransferase, cytoplasmic: GOT1L1, GOT1; aspartate aminotransferase, mitochondrial: GOT2.

The pathway described above: Biosynthesis of secondary metabolites - Pogona vitticeps (central bearded dragon)
KEGG pathway pvt01110
Class: Pathway map
